universe_cyanobacteria (cdanielmachado/carveme): Reactions with no subsystem (part 1 of 2)
Organism: an organism or community that the file does not name
693 reactions.

1. Aryl alcohol dehydrogenase (AALDH)
   Nicotinamide adenine dinucleotide - reduced + Phenylacetaldehyde <=> Nicotinamide adenine dinucleotide + Phenylethyl alcohol  (cytosol)

2. Acyl-CoA dehydrogenase (decanoyl-CoA) (ACOAD4), EC 1.3.99.3
   Decanoyl-CoA (n-C10:0CoA) + Nicotinamide adenine dinucleotide => Trans-Dec-2-enoyl-CoA + H+ + Nicotinamide adenine dinucleotide - reduced  (cytosol)

3. Acyl-CoA dehydrogenase (dodecanoyl-CoA) (ACOAD5)
   Dodecanoyl-CoA (n-C12:0CoA) + Nicotinamide adenine dinucleotide => Trans-Dodec-2-enoyl-CoA + H+ + Nicotinamide adenine dinucleotide - reduced  (cytosol)

4. Acetyl diaminopimelate deacetylase (ADPDS)
   N6 Acetyl LL 2 6 diaminoheptanedioate + H2O + H+ => LL-2,6-Diaminoheptanedioate + Acetate  (cytosol)

5. Metb1 (rev) (METB2)
   O Acetyl L homoserine + L-Cysteine <=> Acetate + L-Cystathionine + H+  (cytosol)

6. Alcohol dehydrogenase (butanol) NADP depnedent (ALCD4y), EC 1.1.1, 1.1.1.-, 1.1.1.1
   Butanol + Nicotinamide adenine dinucleotide phosphate => Butanal + H+ + Nicotinamide adenine dinucleotide phosphate - reduced  (cytosol)

7. Alcohol dehydrogenase  forward rxn  ethanol   acetaldehyde (ALCDpp)
   Ethanol + Pyrroloquinoline-quinone => Acetaldehyde + Reduced pyrroloquinoline-quinone  (periplasm)

8. Arginine deiminase (ARGDI_1)
   L-Arginine + H2O => L-Citrulline + H+ + Ammonia  (cytosol)

9. Catalase  periplasm (CATpp)
   2 Hydrogen peroxide => 2 H2O + O2  (periplasm)

10. 4 carboxymuconolactone decarboxylase (CMLDC), EC 4.1.1.44
   4-Carboxymuconolactone + H+ => 5-Oxo-4,5-dihydrofuran-2-acetate + CO2  (cytosol)

11. Creatinine amidohydrolase (CRTNh), EC 3.5.2.10
   Creatinine + H2O => Creatine cytosol  (cytosol)

12. Cysteine lyase (nadph) (CYSLY3)
   L-Cysteine + H+ + Nicotinamide adenine dinucleotide phosphate - reduced => L-Alanine + Hydrogen sulfide + Nicotinamide adenine dinucleotide phosphate  (cytosol)

13. Biomass reaction (Growth)
   0.000223 10-Formyltetrahydrofolate [cytosol] + 0.513689 L-Alanine [cytosol] + 0.000223 S-Adenosyl-L-methionine [cytosol] + 0.295792 L-Arginine [cytosol] + 0.241055 L-Asparagine [cytosol] + 0.241055 L-Aspartate [cytosol] + 54.1248 ATP [cytosol] + 0.005205 Calcium [cytosol] + 0.005205 Chloride [cytosol] + 0.000576 Coenzyme A [cytosol] + 0.0001 Co2+ [cytosol] + 0.133508 CTP [cytosol] + 0.000709 Copper [cytosol] + 0.09158 L-Cysteine [cytosol] + 0.026166 DATP [cytosol] + 0.027017 DCTP [cytosol] + 0.027017 DGTP [cytosol] + 0.026166 DTTP [cytosol] + 0.000223 Flavin adenine dinucleotide oxidized [cytosol] + 0.006715 Fe2+ [cytosol] + 0.007808 Iron (Fe3+) [cytosol] + 0.26316 L-Glutamine [cytosol] + 0.26316 L-Glutamate [cytosol] + 0.612638 Glycine [cytosol] + 0.215096 GTP [cytosol] + 48.6015 H2O [cytosol] + 0.094738 L-Histidine [cytosol] + 0.290529 L-Isoleucine [cytosol] + 0.195193 Potassium [cytosol] + 0.019456 KDO(2)-lipid IV(A) [periplasm] + 0.450531 L-Leucine [cytosol] + 0.343161 L-Lysine [cytosol] + 0.153686 L-Methionine [cytosol] + 0.008675 Magnesium [cytosol] + 0.000223 5,10-Methylenetetrahydrofolate [cytosol] + 0.000691 Manganese [cytosol] + 0.0001 Menaquinol 8 [cytosol] + 0.013894 Two disacharide linked murein units, pentapeptide crosslinked tetrapeptide (A2pm->D-ala) (middle of chain) [periplasm] + 0.001831 Nicotinamide adenine dinucleotide [cytosol] + 0.000447 Nicotinamide adenine dinucleotide phosphate [cytosol] + 0.017868 Phosphatidylethanolamine (dihexadecanoyl, n-C16:0) [cytosol] + 0.045946 Phosphatidylethanolamine (dihexadecanoyl, n-C16:0) [periplasm] + 0.054154 Phosphatidylethanolamine (dihexadec-9enoyl, n-C16:1) [cytosol] + 0.02106 Phosphatidylethanolamine (dihexadec-9enoyl, n-C16:1) [periplasm] + 0.185265 L-Phenylalanine [cytosol] + 0.000223 Protoheme [cytosol] + 0.221055 L-Proline [cytosol] + 0.000223 Pyridoxal 5'-phosphate [cytosol] + 0.000223 Riboflavin C17H20N4O6 [cytosol] + 0.215792 L-Serine [cytosol] + 0.000223 Siroheme [cytosol] + 0.004338 Sulfate [cytosol] + 0.000223 5,6,7,8-Tetrahydrofolate [cytosol] + 0.000223 Thiamine diphosphate [cytosol] + 0.253687 L-Threonine [cytosol] + 0.056843 L-Tryptophan [cytosol] + 0.137896 L-Tyrosine [cytosol] + 0.144104 UTP [cytosol] + 0.423162 L-Valine [cytosol] + 0.000341 Zinc [cytosol] => 53.95 ADP [cytosol] + 53.95 H+ [cytosol] + 53.9457 Phosphate [cytosol] + 0.773903 Diphosphate [cytosol]

14. DCMP deaminase (DCMPDA_1)
   DCMP + H2O => DUMP + Ammonia  (cytosol)

15. Dihydromonapterin reductase (DHMPTRx)
   Dihydromonapterin + H+ + Nicotinamide adenine dinucleotide - reduced => Nicotinamide adenine dinucleotide + Tetrahydromonapterin  (cytosol)

16. 1 4 dihydroxy 2 naphthoate octaprenyltransferase (DHNAOT_1)
   1,4-Dihydroxy-2-naphthoate + Nicotinamide adenine dinucleotide + All-trans-Octaprenyl diphosphate => 2-Demethylmenaquinone 8 + CO2 + Nicotinamide adenine dinucleotide - reduced + Diphosphate  (cytosol)

17. FGFT
   N2-Formyl-N1-(5-phospho-D-ribosyl)glycinamide + 2 H+ + 5,6,7,8-Tetrahydrofolate => N1-(5-Phospho-D-ribosyl)glycinamide + H2O + 5,10-Methenyltetrahydrofolate  (cytosol)

18. MTAM_1
   5-Formyltetrahydrofolate + H+ <=> H2O + 5,10-Methenyltetrahydrofolate  (cytosol)

19. Flavodoxin reductase (NADPH) (FLDR), EC 1.19.1.1, 1.19.1.
   Flavodoxin (oxidized) - obsolete + H+ + Nicotinamide adenine dinucleotide phosphate - reduced => Flavodoxin (reduced) - obsolete + Nicotinamide adenine dinucleotide phosphate  (cytosol)

20. Fumarate reductase NADH (FRDx)
   Fumarate + H+ + Nicotinamide adenine dinucleotide - reduced => Nicotinamide adenine dinucleotide + Succinate  (cytosol)

21. Aldose 1 epimerase (GALM)
   D-Galactose <=> Alpha D galactose  (cytosol)

22. Galactokinase (GALK2)
   Alpha D galactose + ATP => ADP + Alpha-D-Galactose 1-phosphate + H+  (cytosol)

23. Glutamyl tRNA synthetase (GLUTRS_2)
   ATP + L-Glutamate + TRNA (Glu) => AMP + L-Glutamyl-tRNA(Glu) + Diphosphate  (cytosol)

24. Carboxylic acid dissociation (H2CO3D2)
   H+ + Bicarbonate <=> Carbonic acid  (cytosol)

25. Malolactic enzyme (MALLAC)
   H+ + L-Malate => CO2 + L-Lactate  (cytosol)

26. NADH peroxidase (NADHPO), EC 1.11.1.1
   Hydrogen peroxide + H+ + Nicotinamide adenine dinucleotide - reduced => 2 H2O + Nicotinamide adenine dinucleotide  (cytosol)

27. NADH oxidase (NOX), EC 1.6.3.1, 1.6.3.3
   H+ + Nicotinamide adenine dinucleotide - reduced + O2 => Hydrogen peroxide + Nicotinamide adenine dinucleotide  (cytosol)

28. Ornithine cyclodeaminase (ORNCD_1)
   L Ornithine => H+ + Ammonia + L-Proline  (cytosol)

29. PDC
   2-(alpha-Hydroxyethyl)thiamine diphosphate <=> Acetaldehyde + Thiamine diphosphate  (cytosol)

30. Phosphonate hydrogenase (periplasm) (PPTHpp)
   H2O + Phosphonate => Hydrogen + Phosphate  (periplasm)

31. Prenyl transferase (PREN)
   Farnesyl diphosphate + 4 Isopentenyl diphosphate => All-trans-Heptaprenyl diphosphate + 4 Diphosphate  (cytosol)

32. Superoxide dismutase (SPODMpp), EC 1.15.1.1
   2 H+ + 2 Superoxide anion => Hydrogen peroxide + O2  (periplasm)

33. Thymidine kinase GTPThymidine (TMDK2)
   GTP + Thymidine => DTMP + GDP + H+  (cytosol)

34. Aromatic amino acid aminotransferase tyrosine (aratyr1)
   4-Methyl-2-oxopentanoate + L-Tyrosine <=> 3-(4-Hydroxyphenyl)pyruvate + L-Leucine  (cytosol)

35. Aromatic amino acid aminotransferase tyrosine (aratyr2)
   (S)-3-Methyl-2-oxopentanoate + L-Tyrosine <=> 3-(4-Hydroxyphenyl)pyruvate + L-Isoleucine  (cytosol)

36. Aromatic amino acid aminotransferase tyrosine (aratyr3)
   Phenylpyruvate + L-Tyrosine <=> 3-(4-Hydroxyphenyl)pyruvate + L-Phenylalanine  (cytosol)

37. Aromatic amino acid aminotransferase tyrosine (aratyr4)
   Indolepyruvate + L-Tyrosine <=> 3-(4-Hydroxyphenyl)pyruvate + L-Tryptophan  (cytosol)

38. Aromatic amino acid aminotransferase phenylalanine (araphe3)
   Indolepyruvate + L-Phenylalanine <=> Phenylpyruvate + L-Tryptophan  (cytosol)

39. Aromatic amino acid aminotransferase phenylalanine (araphe1)
   4-Methyl-2-oxopentanoate + L-Phenylalanine <=> L-Leucine + Phenylpyruvate  (cytosol)

40. Aromatic amino acid aminotransferase tryptophan (aratry1)
   4-Methyl-2-oxopentanoate + L-Tryptophan <=> Indolepyruvate + L-Leucine  (cytosol)

41. Aromatic amino acid aminotransferase tryptophan (aratry2)
   (S)-3-Methyl-2-oxopentanoate + L-Tryptophan <=> L-Isoleucine + Indolepyruvate  (cytosol)

42. Aromatic amino acid aminotransferase phenylalanine (araphe2)
   (S)-3-Methyl-2-oxopentanoate + L-Phenylalanine <=> L-Isoleucine + Phenylpyruvate  (cytosol)

43. 1 2 Diacyl sn glycerol  dihexadecanoyl  n C160  exchange (EX_12dgr160_e)
   1,2-Diacyl-sn-glycerol (dihexadecanoyl, n-C16:0) <=>  (extracellular space)

44. 1 2 Diacyl sn glycerol  dioctadecanoyl  n C180  exchange (EX_12dgr180_e)
   1,2-Diacyl-sn-glycerol (dioctadecanoyl, n-C18:0) <=>  (extracellular space)

45. (R)-Propane-1,2-diol exchange (EX_12ppd__R_e)
   (R)-Propane-1,2-diol <=>  (extracellular space)

46. (S)-Propane-1,2-diol exchange (EX_12ppd__S_e)
   (S)-Propane-1,2-diol <=>  (extracellular space)

47. Exchange of Trimethylenediaminium (EX_13dampp_e)
   1 3 Diaminopropane <=>  (extracellular space)

48. 1,3-Propanediol exchange (EX_13ppd_e)
   1,3-Propanediol <=>  (extracellular space)

49. 1,4-alpha-D-glucan exchange (EX_14glucan_e), EC 2.4.1.161
   1,4-alpha-D-glucan <=>  (extracellular space)

50. 1,5-Diaminopentane exchange (EX_15dap_e)
   1,5-Diaminopentane <=>  (extracellular space)

51. 1 Acyl sn glycerol  hexadecanoate  exchange (EX_1ag160_e)
   1 Acyl sn glycerol hexadecanoate <=>  (extracellular space)

52. 1 Acyl sn glycerol  octadecanoate  exchange (EX_1ag180_e)
   1 Acyl sn glycerol octadecanoate <=>  (extracellular space)

53. 1 Acyl sn glycerol  nC181d9  exchange (EX_1ag181d9_e)
   1 Acyl sn glycerol nC181d9 <=>  (extracellular space)

54. 1 Acyl sn glycerol  nC182d9d12  exchange (EX_1ag182d9d12_e)
   1 Acyl sn glycerol nC182d9d12 <=>  (extracellular space)

55. 2',3'-Cyclic AMP exchange (EX_23camp_e)
   2',3'-Cyclic AMP <=>  (extracellular space)

56. 2',3'-Cyclic CMP exchange (EX_23ccmp_e)
   2',3'-Cyclic CMP <=>  (extracellular space)

57. 2',3'-Cyclic GMP exchange (EX_23cgmp_e)
   2',3'-Cyclic GMP <=>  (extracellular space)

58. 2',3'-Cyclic UMP exchange (EX_23cump_e)
   2',3'-Cyclic UMP <=>  (extracellular space)

59. 2,3-diaminopropionate exchange (EX_23dappa_e)
   2,3-diaminopropionate <=>  (extracellular space)

60. 2-3-dihydroxybenzoylserine trimer Exchange (EX_23dhbzs3_e)
   2-3-dihydroxybenzoylserine trimer <=>  (extracellular space)

61. 2 5 diketo D gluconate exchange (EX_25dkglcn_e)
   2,5-diketo-D-gluconate <=>  (extracellular space)

62. Meso-2,6-Diaminoheptanedioate exchange (EX_26dap__M_e)
   Meso-2,6-Diaminoheptanedioate <=>  (extracellular space)

63. EX_2ameph_e
   2-Aminoethylphosphonate <=>  (extracellular space)

64. 2-Dehydro-3-deoxy-D-gluconate exchange (EX_2ddglcn_e)
   2-Dehydro-3-deoxy-D-gluconate <=>  (extracellular space)

65. EX 2dhglcn LPAREN e RPAREN (EX_2dhglcn_e)
   2-Dehydro-D-gluconate <=>  (extracellular space)

66. 2 hydroxy 3 methyl butanoate exchange (EX_2h3mb_e)
   2 hydroxy 3 methyl butanoate <=>  (extracellular space)

67. 2 hydroxy 3 methyl pentanoate exchange (EX_2h3mp_e)
   2 hydroxy 3 methyl pentanoate <=>  (extracellular space)

68. 2  Hydroxymethyl phenol exchange (EX_2hxmp_e)
   2 Hydroxymethyl phenol <=>  (extracellular space)

69. N  2 methyl 3 5 dinitrophenyl  4 methyl 3 5 dinitroaniline exchange (EX_2m35mdntha_e)
   N 2 methyl 3 5 dinitrophenyl 4 methyl 3 5 dinitroaniline <=>  (extracellular space)

70. 2 methyl butanoic acid exchange (EX_2mba_e)
   2 methyl butanoic acid <=>  (extracellular space)

71. 2 methylbutyraldehyde exchange (EX_2mbald_e)
   2 methylbutyraldehyde <=>  (extracellular space)

72. 2 methylpropanoic acid exchange (EX_2mpa_e)
   2 methylpropanoic acid <=>  (extracellular space)

73. 2-Oxobutanoate exchange (EX_2obut_e)
   2-Oxobutanoate <=>  (extracellular space)

74. D Glycerate 2 phosphate exchange (EX_2pg_e)
   D-Glycerate 2-phosphate <=>  (extracellular space)

75. 2 Phosphoglycolate exchange (EX_2pglyc_e)
   2-Phosphoglycolate <=>  (extracellular space)

76. EX 34dhbz LPAREN e RPAREN (EX_34dhbz_e)
   3,4-Dihydroxybenzoate <=>  (extracellular space)

77. EX 34dhcinm LPAREN e RPAREN (EX_34dhcinm_e)
   3,4-Dihydroxy-trans-cinnamate <=>  (extracellular space)

78. 3,4-Dihydroxyphenylacetaldehyde exchange (EX_34dhpac_e)
   3,4-Dihydroxyphenylacetaldehyde <=>  (extracellular space)

79. 3,4-Dihydroxy-L-phenylalanine exchange (EX_34dhphe_e)
   3,4-Dihydroxy-L-phenylalanine <=>  (extracellular space)

80. N N bis 3 5 dinitrotolyl  amine exchange (EX_35dnta_e)
   N N bis 3 5 dinitrotolyl amine <=>  (extracellular space)

81. 3'-AMP exchange (EX_3amp_e)
   3 AMP <=>  (extracellular space)

82. 3'-cmp exchange (EX_3cmp_e)
   3 CMP <=>  (extracellular space)

83. 3'-GMP exchange (EX_3gmp_e)
   Guanosine 3 phosphate <=>  (extracellular space)

84. 3 Hydroxy 4 acetylthiobutanoic acid exchange (EX_3h4atb_e)
   3 Hydroxy 4 acetylthiobutanoic acid <=>  (extracellular space)

85. 3-hydroxycinnamic acid exchange (EX_3hcinnm_e)
   3-hydroxycinnamic acid <=>  (extracellular space)

86. 3 hydroxy phenylacetic acid exhcnage (EX_3hoxpac_e)
   3 Hydroxyphenylacetic acid C8H8O3 <=>  (extracellular space)

87. 3-(3-hydroxy-phenyl)propionate exchange (EX_3hpppn_e)
   3-(3-hydroxy-phenyl)propionate <=>  (extracellular space)

88. 3-Methylbutanoic acid exchange (EX_3mb_e)
   3-Methylbutanoic acid <=>  (extracellular space)

89. 3 methylbutanoic acid exchange (EX_3mba_e)
   3 methylbutanoic acid <=>  (extracellular space)

90. EX 3oxoadp LPAREN e RPAREN (EX_3oxoadp_e)
   3-Oxoadipate <=>  (extracellular space)

91. 3 Phospho D glycerate exchange (EX_3pg_e)
   3-Phospho-D-glycerate <=>  (extracellular space)

92. 3'-UMP exchange (EX_3ump_e)
   3 UMP <=>  (extracellular space)

93. 4-Aminobutanoate exchange (EX_4abut_e)
   4-Aminobutanoate <=>  (extracellular space)

94. Exchange of 4-ammoniobutanal (EX_4abutn_e)
   4-Aminobutanal <=>  (extracellular space)

95. 4 Aminobenzoate exchange (EX_4abz_e)
   4-Aminobenzoate <=>  (extracellular space)

96. 4-aminobenzoyl-glutamate exchange (EX_4abzglu_e)
   4-aminobenzoyl-glutamate <=>  (extracellular space)

97. 4-Amino-5-hydroxymethyl-2-methylpyrimidin e exchange (EX_4ahmmp_e)
   4-Amino-5-hydroxymethyl-2-methylpyrimidine <=>  (extracellular space)

98. P-Cresol exchange (EX_4crsol_e)
   P-Cresol <=>  (extracellular space)

99. 4-Hydroxy-benzyl alcohol exchange (EX_4hba_e)
   4-Hydroxy-benzyl alcohol <=>  (extracellular space)

100. 4-Hydroxybenzaldehyde exchange (EX_4hbald_e)
   4-Hydroxybenzaldehyde <=>  (extracellular space)

101. EX 4hbz LPAREN e RPAREN (EX_4hbz_e)
   4-Hydroxybenzoate <=>  (extracellular space)

102. 4 hydroxy phenylacetic acid exhcnage (EX_4hoxpac_e)
   4 Hydroxyphenylacetic acid C8H8O3 <=>  (extracellular space)

103. 4-Hydroxyphenylacetaldehyde exchange (EX_4hoxpacd_e)
   4-Hydroxyphenylacetaldehyde <=>  (extracellular space)

104. 4 hydroxyphenylacetate exchange (EX_4hphac_e)
   4-Hydroxyphenylacetate <=>  (extracellular space)

105. Cis 4 Hydroxy D proline exchange (EX_4hpro_DC_e)
   Cis 4 Hydroxy D proline <=>  (extracellular space)

106. Exchange reaction for hydroxy proline (EX_4hpro_LT_e)
   Trans 4 Hydroxy L proline <=>  (extracellular space)

107. 4 Hydroxypentanoate exchange (EX_4hptn_e)
   4 Hydroxypentanoate <=>  (extracellular space)

108. 4-Hydroxy-L-threonine Exchange (EX_4hthr_e)
   4-Hydroxy-L-threonine <=>  (extracellular space)

109. 4 Oxopentanoate exchange (EX_4oxptn_e)
   4 Oxopentanoate <=>  (extracellular space)

110. 5 Aminopentanoate exchange (EX_5aptn_e)
   5-Aminopentanoate <=>  (extracellular space)

111. 5-Dehydro-D-gluconate exchange (EX_5dglcn_e)
   5-Dehydro-D-gluconate <=>  (extracellular space)

112. Exchange of 5-Guanidino-2-Oxopentanoic Acid (EX_5g2oxpt_e)
   2-Oxoarginine <=>  (extracellular space)

113. 5 Methylcytosine exchange (EX_5mcsn_e)
   5-Methylcytosine <=>  (extracellular space)

114. 5-Methylthio-D-ribose exchange (EX_5mtr_e)
   5-Methylthio-D-ribose <=>  (extracellular space)

115. Exchange of 5-oxoprolinate (EX_5oxpro_e)
   5-Oxoproline <=>  (extracellular space)

116. 6 amino penicillanic acid exchange (EX_6apa_e)
   6 Aminopenicillanic acid <=>  (extracellular space)

117. 6 acetylthiohexanoic acid exchange (EX_6atha_e)
   6 acetylthiohexanoic acid <=>  (extracellular space)

118. 6 Hydroxynicotinate exchange (EX_6hnac_e)
   6-Hydroxynicotinate <=>  (extracellular space)

119. 6 Phospho D gluconate exchange (EX_6pgc_e)
   6-Phospho-D-gluconate <=>  (extracellular space)

120. L-alanine-D-glutamate-meso-2,6-diaminoheptanedioate-D-alanine exchange (EX_LalaDgluMdapDala_e)
   L-alanine-D-glutamate-meso-2,6-diaminoheptanedioate-D-alanine <=>  (extracellular space)

121. L-alanine-D-glutamate-meso-2,6-diaminoheptanedioate exchange (EX_LalaDgluMdap_e)
   L-alanine-D-glutamate-meso-2,6-diaminoheptanedioate <=>  (extracellular space)

122. L-alanine-D-glutamate exchange (EX_LalaDglu_e)
   L-alanine-D-glutamate <=>  (extracellular space)

123. L-alanine-L-glutamate exchange (EX_LalaLglu_e)
   L-alanine-L-glutamate <=>  (extracellular space)

124. Alpha L Arabinan exchange (EX_Larab_e)
   Alpha L Arabinan <=>  (extracellular space)

125. L-Cysteate exchange (EX_Lcyst_e)
   L-Cysteate <=>  (extracellular space)

126. N Carbamoylputrescine exchange (EX_Ncbmpts_e)
   N-Carbamoylputrescine <=>  (extracellular space)

127. R  3 Hydroxy 4Z decenic acid exchange (EX_R3hdec4e_e)
   3 Hydroxy 4Z decenic acid <=>  (extracellular space)

128. R  3 Hydroxy 4 acetylthiobutanoic acid exchange (EX_R_3h4atba_e)
   3 Hydroxy 4 acetylthiobutanoic acid <=>  (extracellular space)

129. R  3 Hydroxy 6acetylthiohexanoic acid exchange (EX_R_3h6atha_e)
   3 Hydroxy 6acetylthiohexanoic acid <=>  (extracellular space)

130. R  3 hydroxy cis myristol 7 en exchange (EX_R_3hcmrs7e_e)
   3 hydroxy cis myristol 7 en <=>  (extracellular space)

131. R  3 hydroxydecanoic acid exchange (EX_R_3hdcaa_e)
   3 hydroxydecanoic acid <=>  (extracellular space)

132. R  3 Hydroxydodecanoic 5 en acid exchange (EX_R_3hdd5ea_e)
   3 Hydroxydodecanoic 5 en acid <=>  (extracellular space)

133. R  3 Hydroxydodecanoic 6 en acid exchange (EX_R_3hdd6e_e)
   3 Hydroxydodecanoic 6 en acid <=>  (extracellular space)

134. R  3 Hydroxydodecanoic acid exchange (EX_R_3hdda_e)
   3 Hydroxydodecanoic acid <=>  (extracellular space)

135. R  3 Hydroxyhexadecanoic acid exchange (EX_R_3hhdca_e)
   3 Hydroxyhexadecanoic acid <=>  (extracellular space)

136. R  3 hydroxyheptanoic acid exchange (EX_R_3hhpa_e)
   3 hydroxyheptanoic acid <=>  (extracellular space)

137. R  3 hydroxyhexanoic acid exchange (EX_R_3hhxa_e)
   3 hydroxyhexanoic acid <=>  (extracellular space)

138. R  3 hydroxynonanoic acid exchange (EX_R_3hnonaa_e)
   3 hydroxynonanoic acid <=>  (extracellular space)

139. R  3 hydroxyoctanoic acid exchange (EX_R_3hocta_e)
   3 hydroxyoctanoic acid <=>  (extracellular space)

140. R  3 Hydroxyphenylbutanoic acid exchange (EX_R_3hpba_e)
   3 Hydroxyphenylbutanoic acid <=>  (extracellular space)

141. R  3 Hydroxy 10 phenyldecanoic acid exchange (EX_R_3hpdeca_e)
   3 Hydroxy 10 phenyldecanoic acid <=>  (extracellular space)

142. R  3 Hydroxy 7 phenylheptanoic acid exchange (EX_R_3hphpa_e)
   3 Hydroxy 7 phenylheptanoic acid <=>  (extracellular space)

143. R  3 Hydroxy 6 phenylhexanoic acid exchange (EX_R_3hphxa_e)
   3 Hydroxy 6 phenylhexanoic acid <=>  (extracellular space)

144. R  3 Hydroxy 9 phenylnonanoic acid exchange (EX_R_3hpnona_e)
   3 Hydroxy 9 phenylnonanoic acid <=>  (extracellular space)

145. R  3 Hydroxy 8 phenyloctanoic acid exchange (EX_R_3hpocta_e)
   3 Hydroxy 8 phenyloctanoic acid <=>  (extracellular space)

146. R  3 Hydroxy 5 phenylpentanoic acic exchange (EX_R_3hppta_e)
   3 Hydroxy 5 phenylpentanoic acic <=>  (extracellular space)

147. R  3 Hydroxypentanoic acid exchange (EX_R_3hpt_e)
   3 Hydroxypentanoic acid <=>  (extracellular space)

148. R  3 hydroxy  5Z 8Z  tetradecedienic acid exchange (EX_R_3htd58e_e)
   3 hydroxy 5Z 8Z tetradecedienic acid <=>  (extracellular space)

149. R  3 hydroxy  5Z  tetradecenic acid exchange (EX_R_3htd5e_e)
   3 hydroxy 5Z tetradecenic acid <=>  (extracellular space)

150. R  3 Hydroxytetradecanoic acid exchange (EX_R_3httdca_e)
   3 Hydroxytetradecanoic acid <=>  (extracellular space)

151. EX T4hcinnm LPAREN e RPAREN (EX_T4hcinnm_e)
   Trans 4 Hydroxycinnamate <=>  (extracellular space)

152. EX_abg4_e
   4-aminobenzoate-glutamate <=>  (extracellular space)

153. D-Arabitol exchange (EX_abt__D_e)
   D-Arabitol <=>  (extracellular space)

154. L Arabinitol exchange (EX_abt__L_e)
   L Arabinitol <=>  (extracellular space)

155. L Arabinitol exchange (EX_abt_e)
   L Arabinitol <=>  (extracellular space)

156. Acetate exchange (EX_ac_e)
   Acetate <=>  (extracellular space)

157. Acetoacetate exchange (EX_acac_e)
   Acetoacetate <=>  (extracellular space)

158. Acetaldehyde exchange (EX_acald_e)
   Acetaldehyde <=>  (extracellular space)

159. Acetone exchange (EX_acetone_e)
   Acetone <=>  (extracellular space)

160. N-Acetyl-D-galactosamine 1-phosphate exchange (EX_acgal1p_e)
   N-Acetyl-D-galactosamine 1-phosphate <=>  (extracellular space)

161. N-Acetyl-D-galactosamine exchange (EX_acgal_e)
   N-Acetyl-D-galactosamine <=>  (extracellular space)

162. N-Acetyl-D-glucosamine 1-phosphate exchange (EX_acgam1p_e)
   N-Acetyl-D-glucosamine 1-phosphate <=>  (extracellular space)

163. N-Acetyl-D-glucosamine exchange (EX_acgam_e)
   N-Acetyl-D-glucosamine <=>  (extracellular space)

164. Exchange of N-Acetyl-L-Glutamate (EX_acglu_e)
   N-Acetyl-L-glutamate <=>  (extracellular space)

165. N-Acetyl-D-mannosamine exchange (EX_acmana_e)
   N-Acetyl-D-mannosamine <=>  (extracellular space)

166. N-Acetylmuramate exchange (EX_acmum_e)
   N-Acetylmuramate <=>  (extracellular space)

167. N-Acetylneuraminate exchange (EX_acnam_e)
   N-Acetylneuraminate <=>  (extracellular space)

168. Cisaconitate exchange (EX_acon_C_e)
   Cis-Aconitate <=>  (extracellular space)

169. O-Acetyl-L-serine exchange (EX_acser_e)
   O-Acetyl-L-serine <=>  (extracellular space)

170. EX actn R LPAREN e RPAREN (EX_actn__R_e)
   R Acetoin <=>  (extracellular space)

171. EX acysbmn LPAREN e RPAREN (EX_acysbmn_e)
   Acetyl-cystine-bimane <=>  (extracellular space)

172. EX ad LPAREN e RPAREN (EX_ad_e)
   Acetamide <=>  (extracellular space)

173. Adenine exchange (EX_ade_e)
   Adenine <=>  (extracellular space)

174. Adenosine exchange (EX_adn_e)
   Adenosine <=>  (extracellular space)

175. Agmatine exchange (EX_agm_e)
   Agmatine <=>  (extracellular space)

176. Aminoimidazole riboside exchange (EX_airs_e)
   Aminoimidazole-riboside <=>  (extracellular space)

177. 2-Oxoglutarate exchange (EX_akg_e)
   2-Oxoglutarate <=>  (extracellular space)

178. Beta-Alanine exchange (EX_ala_B_e)
   Beta-Alanine <=>  (extracellular space)

179. Ala L asp L exchange (EX_ala_L_asp__L_e)
   Ala L asp L <=>  (extracellular space)

180. Ala L glu L exchange (EX_ala_L_glu__L_e)
   Ala L glu L <=>  (extracellular space)

181. EX_ala_L_thr__L_e
   Ala-L-Thr-L <=>  (extracellular space)

182. D-Alanine exchange (EX_ala__D_e)
   D-Alanine <=>  (extracellular space)

183. L-Alanine exchange (EX_ala__L_e)
   L-Alanine <=>  (extracellular space)

184. Ala-gln exchange (EX_ala_gln_e)
   Ala-Gln <=>  (extracellular space)

185. Ala-His exchange (EX_ala_his_e)
   Ala-His <=>  (extracellular space)

186. Ala-leu exchange (EX_ala_leu_e)
   Ala-Leu <=>  (extracellular space)

187. D-Alanyl-D-alanine exchange (EX_alaala_e)
   D-Alanyl-D-alanine <=>  (extracellular space)

188. L-alanylglycine exchange (EX_alagly_e)
   L-alanylglycine <=>  (extracellular space)

189. L alaninylhistidine exchange (EX_alahis_e)
   L alaninylhistidine <=>  (extracellular space)

190. L alaninylleucine exchange (EX_alaleu_e)
   L alaninylleucine <=>  (extracellular space)

191. L alaninylthreonine exchange (EX_alathr_e)
   L alaninylthreonine <=>  (extracellular space)

192. L alaninyltryptophan exchange (EX_alatrp_e)
   L alaninyltryptophan <=>  (extracellular space)

193. Alginate  1 units of acetylated D mannuronate and 4 units of L guluronate  exchange (EX_algac_MG_14_e)
   Alginate 1 units of acetylated D mannuronate and 4 units ofL guluronate <=>  (extracellular space)

194. Alginate  2 units of acetylated D mannuronate and 3 units of L guluronate  exchange (EX_algac_MG_23_e)
   Alginate 2 units of acetylated D mannuronate and 3 units ofL guluronate <=>  (extracellular space)

195. Alginate  3 units of acetylated D mannuronate and 2 units of L guluronate  exchange (EX_algac_MG_32_e)
   Alginate 3 units of acetylated D mannuronate and 2 units ofL guluronate <=>  (extracellular space)

196. Alginate  4 units of acetylated D mannuronate and one unit of L guluronate  exchange (EX_algac_MG_41_e)
   Alginate 4 units of acetylated D mannuronate and one unit ofL guluronate <=>  (extracellular space)

197. Alginate  5 units of  D mannuronate completelly acetylated  exchange (EX_algac__M_e)
   Alginate 5 units of D mannuronate completelly acetylated <=>  (extracellular space)

198. D-Allose exchange (EX_all__D_e)
   D-Allose <=>  (extracellular space)

199. Allantoin exchange (EX_alltn_e)
   Allantoin <=>  (extracellular space)

200. AMP exchange (EX_amp_e)
   AMP <=>  (extracellular space)

201. N-Acetyl-D-glucosamine(anhydrous)N-Acetylmuramic acid exchange (EX_anhgm_e)
   N-Acetyl-D-glucosamine(anhydrous)N-Acetylmuramic acid <=>  (extracellular space)

202. D Arabinose exchange (EX_arab__D_e)
   D Arabinose <=>  (extracellular space)

203. L-Arabinose exchange (EX_arab__L_e)
   L-Arabinose <=>  (extracellular space)

204. Alpha-L-Arabinan (3 subunits) exchange (EX_araban__L_e)
   Alpha-L-Arabinan (3 subunits) <=>  (extracellular space)

205. 4-Hydroxy-benzyl alcohol exchange (EX_arbt6p_e)
   Arbutin 6-phosphate <=>  (extracellular space)

206. Arbutin exchange (EX_arbt_e)
   Arbutin <=>  (extracellular space)

207. Exchange of D-Arginine (EX_arg__D_e)
   D-Arginine <=>  (extracellular space)

208. L-Arginine exchange (EX_arg__L_e)
   L-Arginine <=>  (extracellular space)

209. L Arginine phosphate exchange (EX_argp_e)
   L Arginine phosphate <=>  (extracellular space)

210. L-Ascorbate exchange (EX_ascb__L_e)
   L-Ascorbate <=>  (extracellular space)

211. D Asparagine exchange (EX_asn__D_e)
   D Asparagine <=>  (extracellular space)

212. L-Asparagine exchange (EX_asn__L_e)
   L-Asparagine <=>  (extracellular space)

213. Arsenite exchange (EX_aso3_e)
   Arsenite <=>  (extracellular space)

214. Arsenate exchange (EX_aso4_e)
   Arsenate <=>  (extracellular space)

215. D-Aspartate exchange (EX_asp__D_e)
   D-Aspartate <=>  (extracellular space)

216. L-Aspartate exchange (EX_asp__L_e)
   L-Aspartate <=>  (extracellular space)

217. Beta alanyl L alanine exchange (EX_balaala_e)
   Beta alanylL alanine <=>  (extracellular space)

218. Beta alanyl beta alanine exchange (EX_balabala_e)
   Beta alanyl beta alanine <=>  (extracellular space)

219. Beta alanyl L glycine exchange (EX_balagly_e)
   Beta alanylL glycine <=>  (extracellular space)

220. Beta alanyl L leucine exchange (EX_balaleu_e)
   Beta alanylL leucine <=>  (extracellular space)

221. Beta Alaninamide exchange (EX_balamd_e)
   Beta Alaninamide <=>  (extracellular space)

222. (R)-3-Hydroxybutanoate transport via H+ symport (EX_bhb_e)
   (R)-3-Hydroxybutanoate <=>  (extracellular space)

223. Exchange of Biliverdin (EX_biliverd_e)
   Biliverdin cytosol <=>  (extracellular space)

224. EX bmn LPAREN e RPAREN (EX_bmn_e)
   Bimane <=>  (extracellular space)

225. R R  2 3 Butanediol exchange (EX_btd_RR_e)
   R R 2 3 Butanediol <=>  (extracellular space)

226. Biotin exchange (EX_btn_e)
   Biotin <=>  (extracellular space)

227. Butanol exchange (EX_btoh_e)
   Butanol <=>  (extracellular space)

228. Butyrate (n-C4:0) exchange (EX_but_e)
   Butyrate (n-C4:0) <=>  (extracellular space)

229. Butanesulfonate exchange (EX_buts_e)
   Butanesulfonate <=>  (extracellular space)

230. Butanesulfonate exchange (EX_butso3_e)
   Butanesulfonate <=>  (extracellular space)

231. Benzoate exchange (EX_bz_e)
   Benzoate <=>  (extracellular space)

232. Benzaldehyde exchange (EX_bzal_e)
   Benzaldehyde <=>  (extracellular space)

233. Benzyl alcohol exchange (EX_bzalc_e)
   Benzyl alcohol <=>  (extracellular space)

234. Calcium exchange (EX_ca2_e), EC 3.6.3.8
   Calcium <=>  (extracellular space)

235. Exchange reaction for carnosine (EX_carn_e)
   L-Carnosine <=>  (extracellular space)

236. EX catechol LPAREN e RPAREN (EX_catechol_e)
   Catechol <=>  (extracellular space)

237. Cellulose (n=4 repeating units) exchange (EX_cell4_e)
   Cellulose (n=4 repeating units) <=>  (extracellular space)

238. Cellulose (n=6 repeating units) exchange (EX_cell6_e)
   Cellulose (n=6 repeating units) <=>  (extracellular space)

239. Cellobiose exchange (EX_cellb_e)
   Cellobiose <=>  (extracellular space)

240. Cys-Gly exchange (EX_cgly_e)
   Cys Gly <=>  (extracellular space)

241. EX ch4s LPAREN e RPAREN (EX_ch4s_e)
   Methanethiol <=>  (extracellular space)

242. Choline exchange (EX_chol_e)
   Choline <=>  (extracellular space)

243. EX chols LPAREN e RPAREN (EX_chols_e)
   Choline sulfate <=>  (extracellular space)

244. Chorismate exchange (EX_chor_e)
   Chorismate <=>  (extracellular space)

245. Cholesterol exchange (EX_chsterol_e)
   Chsterol c <=>  (extracellular space)

246. Chitobiose exchange (EX_chtbs_e)
   N,N'-diacetylchitobiose <=>  (extracellular space)

247. Trans Cinnamate exchange (EX_cinnm_e)
   Trans-Cinnamate <=>  (extracellular space)

248. Citrate exchange (EX_cit_e)
   Citrate <=>  (extracellular space)

249. L-Citrulline exchange (EX_citr__L_e)
   L-Citrulline <=>  (extracellular space)

250. Chloride exchange (EX_cl_e)
   Chloride <=>  (extracellular space)

251. Carboxymycobactin T  R8 carbon  final carbon is carboxyl group  exchange (EX_cmcbtt_e)
   Carboxymycobactin T (R=8 carbon, final carbon is carboxyl group) <=>  (extracellular space)

252. CMP exchange (EX_cmp_e)
   CMP <=>  (extracellular space)

253. CO2 exchange (EX_co2_e)
   CO2 <=>  (extracellular space)

254. EX co LPAREN e RPAREN (EX_co_e)
   Carbon monoxide <=>  (extracellular space)

255. EX coa LPAREN e RPAREN (EX_coa_e)
   Coenzyme A <=>  (extracellular space)

256. Co2+ exchange (EX_cobalt2_e)
   Co2+ <=>  (extracellular space)

257. EX confrl LPAREN e RPAREN (EX_confrl_e)
   Coniferol <=>  (extracellular space)

258. Coprogen exchange (EX_cpgn_e)
   Coprogen <=>  (extracellular space)

259. Coprogen unloaded (no Fe(III)) exchange (EX_cpgn_un_e)
   Coprogen unloaded (no Fe(III)) <=>  (extracellular space)

260. Creatine exchange (EX_creat_e)
   Creatine cytosol <=>  (extracellular space)

261. L-Carnitine exchange (EX_crn_e)
   L-Carnitine <=>  (extracellular space)

262. Exchange of Creatinine (EX_crtn_e)
   Creatinine <=>  (extracellular space)

263. Cytosine exchange (EX_csn_e)
   Cytosine <=>  (extracellular space)

264. Crotonobetaine exchange (EX_ctbt_e)
   Crotonobetaine <=>  (extracellular space)

265. Cu2+ exchange (EX_cu2_e)
   Copper <=>  (extracellular space)

266. Cu+ exchange (EX_cu_e)
   Cu+ <=>  (extracellular space)

267. Hydrogen cyanide exchange (EX_cyan_e)
   Hydrogen cyanide <=>  (extracellular space)

268. Cyanate exchange (EX_cynt_e)
   Cyanate <=>  (extracellular space)

269. D-Cysteine exchange (EX_cys__D_e)
   D-Cysteine <=>  (extracellular space)

270. L-Cysteine exchange (EX_cys__L_e)
   L-Cysteine <=>  (extracellular space)

271. L Cystine exchange (EX_cyst__L_e)
   L-Cystathionine <=>  (extracellular space)

272. Cytidine exchange (EX_cytd_e)
   Cytidine <=>  (extracellular space)

273. EX_d23hb_e
   2,3-dihydroxybenzoate <=>  (extracellular space)

274. EX_dachi_e
   Diacetylchitobiose <=>  (extracellular space)

275. Deoxyadenosine exchange (EX_dad_2_e)
   Deoxyadenosine <=>  (extracellular space)

276. 1 2 Diacyl sn glycerol  nC181d9  exchange (EX_dag181d9_e)
   1 2 Diacyl sn glycerol nC181d9 <=>  (extracellular space)

277. 1 2 Diacyl sn glycerol  nC182d9d12  exchange (EX_dag182d9d12_e)
   1 2 Diacyl sn glycerol nC182d9d12 <=>  (extracellular space)

278. DAMP exchange (EX_damp_e)
   DAMP <=>  (extracellular space)

279. Decanoate (n-C10:0) exchange (EX_dca_e)
   Decanoate (n-C10:0) <=>  (extracellular space)

280. DCMP exchange (EX_dcmp_e)
   DCMP <=>  (extracellular space)

281. Deoxycytidine exchange (EX_dcyt_e)
   Deoxycytidine <=>  (extracellular space)

282. Dodecanoate (n-C12:0) exchange (EX_ddca_e)
   Dodecanoate (n-C12:0) <=>  (extracellular space)

283. Dextrin exchange (EX_dextrin_e)
   Dextrin <=>  (extracellular space)

284. DGMP exchange (EX_dgmp_e)
   DGMP <=>  (extracellular space)

285. Deoxyguanosine exchange (EX_dgsn_e)
   Deoxyguanosine <=>  (extracellular space)

286. 1 4 Diguanidinobutane exchange (EX_dgudbutn_e)
   1 4 Diguanidinobutane <=>  (extracellular space)

287. Dihydroxyacetone exchange (EX_dha_e)
   Dihydroxyacetone <=>  (extracellular space)

288. Exchange of glycerone phosphate(2-) (EX_dhap_e)
   Dihydroxyacetone phosphate <=>  (extracellular space)

289. EX_dhptd_e
   4,5-dihydroxy-2,3-pentanedione <=>  (extracellular space)

290. Diacetyl exchange (EX_diact_e)
   Diacetyl <=>  (extracellular space)

291. DIMP exchange (EX_dimp_e)
   DIMP C10H12N4O7P <=>  (extracellular space)

292. Deoxyinosine exchange (EX_din_e)
   Deoxyinosine <=>  (extracellular space)

293. Exchange of N,N-Dimethylglycine (EX_dmgly_e)
   N,N-Dimethylglycine <=>  (extracellular space)

294. Dimethyl sulfide exchange (EX_dms_e)
   Dimethyl sulfide <=>  (extracellular space)

295. Dimethyl sulfone exchange (EX_dmso2_e)
   Dimethyl sulfone <=>  (extracellular space)

296. Dimethyl sulfoxide exchange (EX_dmso_e)
   Dimethyl sulfoxide <=>  (extracellular space)

297. Dopamine exchange (EX_dopa_e)
   Dopamine <=>  (extracellular space)

298. Deoxy D Ribose exchange (EX_drib_e)
   Deoxyribose <=>  (extracellular space)

299. EX_dtbt_e
   Dethiobiotin <=>  (extracellular space)

300. DTMP exchange (EX_dtmp_e)
   DTMP <=>  (extracellular space)

301. DUMP exchange (EX_dump_e)
   DUMP <=>  (extracellular space)

302. Deoxyuridine exchange (EX_duri_e)
   Deoxyuridine <=>  (extracellular space)

303. 1-deoxy-D-xylulose Exchange (EX_dxyl_e)
   1-deoxy-D-xylulose <=>  (extracellular space)

304. D-Xylonate exchange (EX_dxylnt_e)
   D-Xylonate <=>  (extracellular space)

305. L Ectoine exchange (EX_ecto__L_e)
   L Ectoine <=>  (extracellular space)

306. Enterochelin exchange (EX_enter_e)
   Enterochelin <=>  (extracellular space)

307. Ethanolamine exchange (EX_etha_e)
   Ethanolamine <=>  (extracellular space)

308. Ethanesulfonate exchange (EX_eths_e)
   Ethanesulfonate <=>  (extracellular space)

309. Ethanesulfonate exchange (EX_ethso3_e)
   Ethanesulfonate <=>  (extracellular space)

310. Ethanol exchange (EX_etoh_e)
   Ethanol <=>  (extracellular space)

311. D-fructose 6-phosphate exchange (EX_f6p_e)
   D-Fructose 6-phosphate <=>  (extracellular space)

312. Exchange of Flavin adenine dinucleotide oxidized (EX_fad_e)
   Flavin adenine dinucleotide oxidized <=>  (extracellular space)